KBase model GCF_000017305.1: Terpenoid backbone biosynthesis
Organism: Kineococcus radiotolerans SRS30216 = ATCC BAA-149
13 reactions and 10 genes.
The model file names no subsystems; reactions are grouped by the subsystem or pathway that their identifiers have in BiGG, VMH, KEGG or MetaCyc, so a group may be only a fragment of its pathway.

1. dimethyallyl diphosphate:NADP+ oxidoreductase (rxn04996_c0), EC 1.17.1.2
   NADPH + H+ + 1-Hydroxy-2-methyl-2-butenyl 4-diphosphate -> H2O + NADP + DMAPP  (cytosol)
   Genes: KRAD_RS05485
   KEGG R07219

2. Isopentenyl-diphosphate delta3-delta2-isomerase (rxn00830_c0), EC 5.3.3.2
   Isopentenyldiphosphate <-> DMAPP  (cytosol)
   Genes: KRAD_RS10750 and KRAD_RS13925
   KEGG R01123

3. Dimethylallyl-diphosphate:isopentenyl-diphosphate (rxn01213_c0), EC 2.5.1.1
   Isopentenyldiphosphate + DMAPP -> PPi + H+ + Geranyldiphosphate  (cytosol)
   Genes: KRAD_RS17860
   KEGG R01658

4. Geranyl-diphosphate:isopentenyl-diphosphate geranyltrans-transferase (rxn01466_c0), EC 2.5.1.10
   Isopentenyldiphosphate + Geranyldiphosphate -> PPi + H+ + Farnesyldiphosphate  (cytosol)
   Genes: KRAD_RS07880 or KRAD_RS17860
   KEGG R02003

5. trans,trans-Farnesyl-diphosphate:isopentenyl-diphosphate farnesyltranstransferase (rxn01486_c0), EC 2.5.1.29
   Isopentenyldiphosphate + Farnesyldiphosphate -> PPi + H+ + Geranylgeranyl diphosphate  (cytosol)
   Genes: KRAD_RS07880 or KRAD_RS17860
   KEGG R02061

6. Undecaprenyl diphosphate synthase (rxn09345_c0), EC 2.5.1.31
   8 Isopentenyldiphosphate + Farnesyldiphosphate -> 8 PPi + 8 H+ + Bactoprenyl diphosphate  (cytosol)

7. 1-Deoxy-D-xylulose-5-phosphate isomeroreductase (rxn03958_c0), EC 1.1.1.267
   NADP + 2-C-methyl-D-erythritol4-phosphate <-> NADPH + H+ + 1-deoxy-D-xylulose5-phosphate  (cytosol)
   Genes: KRAD_RS23415 and KRAD_RS03920
   KEGG R05688

8. 1-hydroxy-2-methyl-2-(E)-butenyl 4-diphosphate reductase (dmpp) (rxn08352_c0), EC 1.17.1.2
   NADH + H+ + 1-Hydroxy-2-methyl-2-butenyl 4-diphosphate -> H2O + NAD + DMAPP  (cytosol)
   Genes: KRAD_RS05485
   KEGG R08210

9. isopentenyl-diphosphate:NAD+ oxidoreductase (rxn08756_c0), EC 1.17.1.2
   NADH + H+ + 1-Hydroxy-2-methyl-2-butenyl 4-diphosphate -> H2O + NAD + Isopentenyldiphosphate  (cytosol)
   Genes: KRAD_RS05485
   KEGG R08209

10. CTP: 2-C-Methyl-D-erythritol 4-phosphate cytidylyltransferase (rxn03907_c0), EC 2.7.7.60
   CTP + 2-C-methyl-D-erythritol4-phosphate <-> PPi + 4--cytidine5-diphospho-2-C-methyl-D-erythritol  (cytosol)
   Genes: KRAD_RS06630
   KEGG R05633

11. ATP:4-(Cytidine 5'-diphospho)-2-C-methyl-D-erythritol 2-phosphotransferase (rxn03908_c0), EC 2.7.1.148
   ATP + 4--cytidine5-diphospho-2-C-methyl-D-erythritol <-> ADP + H+ + 2-phospho-4--cytidine5-diphospho-2-C-methyl-D-erythritol  (cytosol)
   Genes: KRAD_RS05885
   KEGG R05634

12. 2-Phospho-4-(cytidine 5'-diphospho)-2-C-methyl-D-erythritol CMP-lyase (cyclizing) (rxn03910_c0), EC 4.6.1.12
   2-phospho-4--cytidine5-diphospho-2-C-methyl-D-erythritol <-> CMP + 2-C-methyl-D-erythritol2-4-cyclodiphosphate  (cytosol)
   Genes: KRAD_RS06625
   KEGG R05637

13. isopentenyl-diphosphate:NAD(P)+ oxidoreductase (rxn04113_c0), EC 1.17.1.2
   NADPH + H+ + 1-Hydroxy-2-methyl-2-butenyl 4-diphosphate -> H2O + NADP + Isopentenyldiphosphate  (cytosol)
   Genes: KRAD_RS05485
   KEGG R05884